Cardiolipin Biosynthesis CL(20:2(11Z,14Z)/20:5(5Z,8Z,11Z,14Z,17Z)/18:0/14:0) (SMP0251559, PW253327)

Organism: Homo sapiens
Category: Metabolite Pathway / Metabolic

Description
Cardiolipin (CL) is an important component of the inner mitochondrial membrane where it constitutes about 20% of the total lipid composition. It is essential for the optimal function of numerous enzymes that are involved in mitochondrial energy metabolism (Wikipedia). Cardiolipin biosynthesis occurs mainly in the mitochondria, but there also exists an alternative synthesis route for CDP-diacylglycerol that takes place in the endoplasmic reticulum. This second route may supplement this pathway. All membrane-localized enzymes are coloured dark green in the image. First, dihydroxyacetone phosphate (or glycerone phosphate) from glycolysis is used by the cytosolic enzyme glycerol-3-phosphate dehydrogenase [NAD(+)] to synthesize sn-glycerol 3-phosphate. Second, the mitochondrial outer membrane enzyme glycerol-3-phosphate acyltransferase esterifies an acyl-group to the sn-1 position of sn-glycerol 3-phosphate to form 1-acyl-sn-glycerol 3-phosphate (lysophosphatidic acid or LPA). Third, the enzyme 1-acyl-sn-glycerol-3-phosphate acyltransferase converts LPA into phosphatidic acid (PA or 1,2-diacyl-sn-glycerol 3-phosphate) by esterifying an acyl-group to the sn-2 position of the glycerol backbone. PA is then transferred to the inner mitochondrial membrane to continue cardiolipin synthesis. Fourth, magnesium-dependent phosphatidate cytidylyltransferase catalyzes the conversion of PA into CDP-diacylglycerol. Fifth, CDP-diacylglycerol--glycerol-3-phosphate 3-phosphatidyltransferase synthesizes phosphatidylglycerophosphate (PGP). Sixth, phosphatidylglycerophosphatase and protein-tyrosine phosphatase dephosphorylates PGP to form phosphatidylglycerol (PG). Last, cardiolipin synthase catalyzes the synthesis of cardiolipin by transferring a phosphatidyl group from a second CDP-diacylglycerol to PG. It requires a divalent metal cation cofactor.

Proteins
Glycerol-3-phosphate dehydrogenase [NAD(+)], cytoplasmic (GPD1, P21695); 1-Acyl-sn-glycerol-3-phosphate acyltransferase epsilon (AGPAT5, Q9NUQ2); Phosphatidate cytidylyltransferase 2 (CDS2, O95674); CDP-diacylglycerol--glycerol-3-phosphate 3-phosphatidyltransferase, mitochondrial (PGS1, Q32NB8); Phosphatidylglycerophosphatase and protein-tyrosine phosphatase 1 (PTPMT1, Q8WUK0); Cardiolipin synthase (CRLS1, Q9UJA2); Glycerol-3-phosphate acyltransferase

Genes in the diagram
GPAM

Metabolites
CDP-DG(18:0/14:0); Coenzyme A; Cytidine monophosphate; Cytidine triphosphate; Dihydroxyacetone phosphate; Eicosadienoyl-CoA; Eicosapentaenoyl-CoA; Glycerol 3-phosphate; Hydrogen Ion; LysoPA(20:2(11Z,14Z)/0:0); NAD; NADH; PA(20:2(11Z,14Z)/20:5(5Z,8Z,11Z,14Z,17Z)); PG(16:0/16:0); Phosphate; Pyrophosphate; Water

Reactions among these elements
1. Dihydroxyacetone phosphate + NADH => Glycerol 3-phosphate + NAD; enzyme: Glycerol-3-phosphate dehydrogenase [NAD(+)], cytoplasmic (GPD1)
2. Eicosadienoyl-CoA + Glycerol 3-phosphate => Coenzyme A + LysoPA(20:2(11Z,14Z)/0:0); enzyme: Glycerol-3-phosphate acyltransferase (GPAM)
3. LysoPA(20:2(11Z,14Z)/0:0) + Eicosapentaenoyl-CoA => Coenzyme A + PA(20:2(11Z,14Z)/20:5(5Z,8Z,11Z,14Z,17Z)); enzyme: 1-Acyl-sn-glycerol-3-phosphate acyltransferase epsilon

References
PMID 16678169, PMID 21173190, PMID 22409430, PMID 16460752, PMID 24549054, PMID 7772607, PMID 14702039, PMID 17974005